One subsystem of lane121s003960_shovill (franciscozorrilla/soil_auxo), a genome-scale metabolic model of an organism or community that the file does not name: 40 reactions and 27 genes.
The model file names no subsystems; reactions are grouped by the subsystem or pathway that their identifiers have in BiGG, VMH, KEGG or MetaCyc, so a group may be only a fragment of its pathway.

1. D-alanine-D-alanine ligase (reversible), EC 6.3.2.4
   2 D-Alanine + ATP ⇌ ADP + D-Alanyl-D-alanine + H+ + Phosphate  (cytosol)
   Genes: contig00003_19 or contig00041_10

2. UDP-N-acetylmuramoyl-L-alanyl-D-glutamyl-meso-2,6-diaminopimeloyl-D-alanyl-D-alanine synthetase, EC 6.3.2.10
   D-Alanyl-D-alanine + ATP + UDP-N-acetylmuramoyl-L-alanyl-D-gamma-glutamyl-meso-2,6-diaminopimelate → ADP + H+ + Phosphate + UDP-N-acetylmuramoyl-L-alanyl-D-glutamyl-meso-2,6-diaminopimeloyl-D-alanyl-D-alanine  (cytosol)
   Genes: contig00003_18 or contig00015_44 or contig00015_46

3. Phospho-N-acetylmuramoyl-pentapeptide-transferase (meso-2,6-diaminopimelate), EC 2.7.8.13
   Undecaprenyl phosphate + UDP-N-acetylmuramoyl-L-alanyl-D-glutamyl-meso-2,6-diaminopimeloyl-D-alanyl-D-alanine → Undecaprenyl-diphospho-N-acetylmuramoyl-L-alanyl-D-glutamyl-meso-2,6-diaminopimeloyl-D-alanyl-D-alanine + UMP  (cytosol)
   Genes: contig00036_22

4. UDP-N-acetylglucosamine-N-acetylmuramyl-(pentapeptide)pyrophosphoryl-undecaprenol N-acetylglucosamine transferase, EC 2.4.1.227
   UDP-N-acetyl-D-glucosamine + Undecaprenyl-diphospho-N-acetylmuramoyl-L-alanyl-D-glutamyl-meso-2,6-diaminopimeloyl-D-alanyl-D-alanine → H+ + Undecaprenyl-diphospho-N-acetylmuramoyl-(N-acetylglucosamine)-L-ala-D-glu-meso-2,6-diaminopimeloyl-D-ala-D-ala + UDP  (cytosol)
   Genes: contig00006_55

5. Ethanolamine ammonia-lyase, EC 4.3.1.7
   Ethanolamine → Acetaldehyde + Ammonium  (cytosol)
   Genes: contig00005_26 or (contig00005_25 and contig00005_26)

6. Fatty-acid-CoA ligase (decanoate transport via vectoral Co-A coupling)
   ATP [cytosol] + CoA [cytosol] + Decanoate (n-C10:0) [periplasm] + H+ [periplasm] → AMP [cytosol] + Decanoyl-CoA (n-C10:0CoA) [cytosol] + H+ [cytosol] + Diphosphate [cytosol]
   Genes: contig00005_126 or contig00010_41 or contig00039_24

7. Fatty-acid-CoA ligase (dodecanoate transport via vectoral Co-A coupling)
   ATP [cytosol] + CoA [cytosol] + Dodecanoate (n-C12:0) [periplasm] + H+ [periplasm] → AMP [cytosol] + Dodecanoyl-CoA (n-C12:0CoA) [cytosol] + H+ [cytosol] + Diphosphate [cytosol]
   Genes: contig00005_126 or contig00010_41 or contig00039_24

8. Fatty-acid-CoA thioesterase (dodecanoate), EC 3.1.2.2
   Dodecanoyl-CoA (n-C12:0CoA) + H2O → CoA + Dodecanoate (n-C12:0) + H+  (cytosol)

9. Acyl-[acyl-carrier-protein] synthetase  (n-C12:0), EC 6.2.1.
   Acyl carrier protein + ATP + Dodecanoate (n-C12:0) → AMP + Dodecanoyl-ACP (n-C12:0ACP) + Diphosphate  (cytosol)
   Genes: contig00001_301

10. Fatty-acyl-ACP hydrolase, EC 3.1.2.21
   Dodecanoyl-ACP (n-C12:0ACP) + H2O → Acyl carrier protein + Dodecanoate (n-C12:0) + H+  (cytosol)
   Genes: contig00010_45

11. Acyl-[acyl-carrier-protein] synthetase  (n-C14:1), EC 6.2.1.20
   Acyl carrier protein + ATP + Tetradecenoate (n-C14:1) → AMP + Diphosphate + Cis-tetradec-7-enoyl-[acyl-carrier protein] (n-C14:1)  (cytosol)
   Genes: contig00001_301

12. Fatty-acyl-ACP hydrolase, EC 3.1.2.14
   H2O + Cis-tetradec-7-enoyl-[acyl-carrier protein] (n-C14:1) → Acyl carrier protein + H+ + Tetradecenoate (n-C14:1)  (cytosol)
   Genes: contig00010_45

13. Acyl-[acyl-carrier-protein] synthetase  (n-C16:1)
   Acyl carrier protein + ATP + Hexadecenoate (n-C16:1) → AMP + Cis-hexadec-9-enoyl-[acyl-carrier protein] (n-C16:1) + Diphosphate  (cytosol)
   Genes: contig00001_301

14. Fatty-acyl-ACP hydrolase, EC 3.1.2.14
   H2O + Cis-hexadec-9-enoyl-[acyl-carrier protein] (n-C16:1) → Acyl carrier protein + H+ + Hexadecenoate (n-C16:1)  (cytosol)
   Genes: contig00010_45

15. Fatty-acid-CoA ligase (tetradecanoate transport via vectoral Co-A coupling)
   ATP [cytosol] + CoA [cytosol] + H+ [periplasm] + Tetradecanoate (n-C14:0) [periplasm] → AMP [cytosol] + H+ [cytosol] + Diphosphate [cytosol] + Tetradecanoyl-CoA (n-C14:0CoA) [cytosol]
   Genes: contig00005_126 or contig00010_41 or contig00039_24

16. Fatty-acid-CoA thioesterase (tetradecanoate), EC 3.1.2.2
   H2O + Tetradecanoyl-CoA (n-C14:0CoA) → CoA + H+ + Tetradecanoate (n-C14:0)  (cytosol)
   Genes: contig00012_49

17. Fatty-acid-CoA ligase (tetradecenoate transport via vectoral Co-A coupling)
   ATP [cytosol] + CoA [cytosol] + H+ [periplasm] + Tetradecenoate (n-C14:1) [periplasm] → AMP [cytosol] + H+ [cytosol] + Diphosphate [cytosol] + Tetradecenoyl-CoA (n-C14:1CoA) [cytosol]
   Genes: contig00005_126 or contig00010_41 or contig00039_24

18. Fatty-acid-CoA thioesterase (tetradecenoate)
   H2O + Tetradecenoyl-CoA (n-C14:1CoA) → CoA + H+ + Tetradecenoate (n-C14:1)  (cytosol)

19. Fatty-acid-CoA ligase (hexadecanoate transport via vectoral Co-A coupling)
   ATP [cytosol] + CoA [cytosol] + H+ [periplasm] + Hexadecanoate (n-C16:0) [periplasm] → AMP [cytosol] + H+ [cytosol] + Palmitoyl-CoA (n-C16:0CoA) [cytosol] + Diphosphate [cytosol]
   Genes: contig00005_126 or contig00010_41 or contig00039_24

20. Fatty-acid-CoA thioesterase (hexadecanoate), EC 3.1.2.2, 3.1.2.22
   H2O + Palmitoyl-CoA (n-C16:0CoA) → CoA + H+ + Hexadecanoate (n-C16:0)  (cytosol)
   Genes: contig00012_49

21. Fatty-acid-CoA ligase (hexadecenoate transport via vectoral Co-A coupling)
   ATP [cytosol] + CoA [cytosol] + H+ [periplasm] + Hexadecenoate (n-C16:1) [periplasm] → AMP [cytosol] + H+ [cytosol] + Hexadecenoyl-CoA (n-C16:1CoA) [cytosol] + Diphosphate [cytosol]
   Genes: contig00005_126 or contig00010_41 or contig00039_24

22. Fatty-acid-CoA thioesterase (hexadecenoate)
   H2O + Hexadecenoyl-CoA (n-C16:1CoA) → CoA + H+ + Hexadecenoate (n-C16:1)  (cytosol)
   Genes: contig00012_49

23. Fatty-acid-CoA ligase (octadecanoate transport via vectoral Co-A coupling)
   ATP [cytosol] + CoA [cytosol] + H+ [periplasm] + Octadecanoate (n-C18:0) [periplasm] → AMP [cytosol] + H+ [cytosol] + Diphosphate [cytosol] + Stearoyl-CoA (n-C18:0CoA) [cytosol]
   Genes: contig00005_126 or contig00010_41 or contig00039_24

24. Fatty-acid-CoA ligase (octadecenoate transport via vectoral Co-A coupling)
   ATP [cytosol] + CoA [cytosol] + H+ [periplasm] + Octadecenoate (n-C18:1) [periplasm] → AMP [cytosol] + H+ [cytosol] + Octadecenoyl-CoA (n-C18:1CoA) [cytosol] + Diphosphate [cytosol]
   Genes: contig00005_126 or contig00010_41 or contig00039_24

25. Fatty-acid-CoA thioesterase (octadecenoate)
   H2O + Octadecenoyl-CoA (n-C18:1CoA) → CoA + H+ + Octadecenoate (n-C18:1)  (cytosol)

26. Fatty-acid-CoA ligase (hexanoate transport via vectoral Co-A coupling)
   ATP [cytosol] + CoA [cytosol] + H+ [periplasm] + Hexanoate (n-C6:0) [periplasm] → AMP [cytosol] + H+ [cytosol] + Hexanoyl-CoA (n-C6:0CoA) [cytosol] + Diphosphate [cytosol]
   Genes: contig00005_126 or contig00010_41 or contig00039_24

27. Fatty-acid-CoA ligase (octanoate transport via vectoral Co-A coupling)
   ATP [cytosol] + CoA [cytosol] + H+ [periplasm] + Octanoate (n-C8:0) [periplasm] → AMP [cytosol] + H+ [cytosol] + Octanoyl-CoA (n-C8:0CoA) [cytosol] + Diphosphate [cytosol]
   Genes: contig00005_126 or contig00010_41 or contig00039_24

28. Glucosamine-1-phosphate N-acetyltransferase, EC 2.3.1.157, 2.3.1.4
   Acetyl-CoA + D-Glucosamine 1-phosphate → N-Acetyl-D-glucosamine 1-phosphate + CoA + H+  (cytosol)
   Genes: contig00035_13

29. UDP-N-acetylglucosamine diphosphorylase, EC 2.7.7.23
   N-Acetyl-D-glucosamine 1-phosphate + H+ + UTP → Diphosphate + UDP-N-acetyl-D-glucosamine  (cytosol)
   Genes: contig00035_13

30. UDP-N-acetylglucosamine 1-carboxyvinyltransferase, EC 2.5.1.7
   Phosphoenolpyruvate + UDP-N-acetyl-D-glucosamine → Phosphate + UDP-N-acetyl-3-O-(1-carboxyvinyl)-D-glucosamine  (cytosol)
   Genes: contig00016_19 or contig00059_17

31. UDP-N-acetylenolpyruvoylglucosamine reductase, EC 1.3.1.98
   H+ + NADPH + UDP-N-acetyl-3-O-(1-carboxyvinyl)-D-glucosamine → NADP+ + UDP-N-acetylmuramate  (cytosol)
   Genes: contig00003_44

32. UDP-N-acetylmuramoyl-L-alanine synthetase, EC 6.3.2.8
   L-Alanine + ATP + UDP-N-acetylmuramate → ADP + H+ + Phosphate + UDP-N-acetylmuramoyl-L-alanine  (cytosol)
   Genes: contig00038_36

33. UDP-N-acetylmuramoyl-L-alanyl-D-glutamate synthetase, EC 6.3.2.9
   ATP + D-Glutamate + UDP-N-acetylmuramoyl-L-alanine → ADP + H+ + Phosphate + UDP-N-acetylmuramoyl-L-alanyl-D-glutamate  (cytosol)
   Genes: contig00036_21

34. UDP-N-acetylmuramoyl-L-alanyl-D-glutamyl-meso-2,6-diaminopimelate synthetase, EC 6.3.2.13
   Meso-2,6-Diaminoheptanedioate + ATP + UDP-N-acetylmuramoyl-L-alanyl-D-glutamate → ADP + H+ + Phosphate + UDP-N-acetylmuramoyl-L-alanyl-D-gamma-glutamyl-meso-2,6-diaminopimelate  (cytosol)
   Genes: contig00036_47

35. GDP-mannose phyrophosphatase, EC 3.6.1.-, 3.6.1.21
   GDP-D-mannose + H2O → GMP + 2 H+ + D-Mannose 1-phosphate  (cytosol)

36. Glutamine-fructose-6-phosphate transaminase, EC 2.6.1.16
   D-Fructose 6-phosphate + L-Glutamine → D-Glucosamine 6-phosphate + L-Glutamate  (cytosol)
   Genes: contig00041_32

37. Phosphoglucosamine mutase, EC 5.4.2.10
   D-Glucosamine 1-phosphate ⇌ D-Glucosamine 6-phosphate  (cytosol)
   Genes: contig00041_33

38. Glutamate racemase, EC 5.1.1.3
   D-Glutamate ⇌ L-Glutamate  (cytosol)
   Genes: contig00022_47

39. Myo-inositol 1-phosphatase, EC 3.1.3.25
   H2O + 1D-myo-Inositol 1-phosphate → Myo-Inositol + Phosphate  (cytosol)
   Genes: contig00007_23

40. Undecaprenyl-diphosphatase
   H2O + Undecaprenyl diphosphate → H+ + Phosphate + Undecaprenyl phosphate  (cytosol)
   Genes: contig00037_19

Genes: contig00001_301, contig00003_19, contig00041_10, contig00005_26, contig00005_25, contig00010_45, contig00012_49, contig00005_126, contig00010_41, contig00039_24, contig00035_13, contig00041_32, contig00022_47, contig00007_23, contig00036_22, contig00041_33, contig00036_47, contig00016_19, contig00059_17, contig00006_55, contig00036_21, contig00038_36, contig00003_44, contig00037_19, contig00003_18, contig00015_44, contig00015_46

Subsystem: Cell Envelope Biosynthesis